Cardiolipin Biosynthesis CL(12:0/a-17:0/i-21:0/i-24:0) (SMP0266957)

Organism: Mus musculus
Category: Metabolite Pathway / Metabolic

Description:
Cardiolipin (CL) is an important component of the inner mitochondrial membrane where it constitutes about 20% of the total lipid composition. It is essential for the optimal function of numerous enzymes that are involved in mitochondrial energy metabolism (Wikipedia). Cardiolipin biosynthesis occurs mainly in the mitochondria, but there also exists an alternative synthesis route for CDP-diacylglycerol that takes place in the endoplasmic reticulum. This second route may supplement this pathway. All membrane-localized enzymes are coloured dark green in the image. First, dihydroxyacetone phosphate (or glycerone phosphate) from glycolysis is used by the cytosolic enzyme glycerol-3-phosphate dehydrogenase [NAD(+)] to synthesize sn-glycerol 3-phosphate. Second, the mitochondrial outer membrane enzyme glycerol-3-phosphate acyltransferase esterifies an acyl-group to the sn-1 position of sn-glycerol 3-phosphate to form 1-acyl-sn-glycerol 3-phosphate (lysophosphatidic acid or LPA). Third, the enzyme 1-acyl-sn-glycerol-3-phosphate acyltransferase converts LPA into phosphatidic acid (PA or 1,2-diacyl-sn-glycerol 3-phosphate) by esterifying an acyl-group to the sn-2 position of the glycerol backbone. PA is then transferred to the inner mitochondrial membrane to continue cardiolipin synthesis. Fourth, magnesium-dependent phosphatidate cytidylyltransferase catalyzes the conversion of PA into CDP-diacylglycerol. Fifth, CDP-diacylglycerol--glycerol-3-phosphate 3-phosphatidyltransferase synthesizes phosphatidylglycerophosphate (PGP). Sixth, phosphatidylglycerophosphatase and protein-tyrosine phosphatase dephosphorylates PGP to form phosphatidylglycerol (PG). Last, cardiolipin synthase catalyzes the synthesis of cardiolipin by transferring a phosphatidyl group from a second CDP-diacylglycerol to PG. It requires a divalent metal cation cofactor.

References:
PMID 3027100, PMID 3755721, PMID 3015943, PMID 1721057, PMID 16682971, PMID 16141072